Pathway: Peptidoglycan biosynthesis - Mannheimia haemolytica M42548
KEGG pathway mhx00550
Organism: Mannheimia haemolytica M42548 (Prokaryotes > Bacteria > other Gammaproteobacteria > Mannheimia)
Projected from a reference pathway through KEGG orthologs, so not all of it need apply to this organism.
Class: Metabolism > Glycan biosynthesis and metabolism

Reactions:
* UDP-N-acetyl-alpha-D-glucosamine => UDP-N-acetyl-3-(1-carboxyvinyl)-D-glucosamine. Phosphoenolpyruvate + UDP-N-acetyl-alpha-D-glucosamine <=> UDP-N-acetyl-3-(1-carboxyvinyl)-D-glucosamine + Orthophosphate (R00660, EC 2.5.1.7). Catalysed by UDP-N-acetylglucosamine 1-carboxyvinyltransferase: murA (MHH_c11260).
* UDP-N-acetyl-3-(1-carboxyvinyl)-D-glucosamine => UDP-N-acetylmuramate. UDP-N-acetylmuramate + NAD+ <=> UDP-N-acetyl-3-(1-carboxyvinyl)-D-glucosamine + NADH + H+ (R03191, EC 1.3.1.98). Catalysed by UDP-N-acetylmuramate dehydrogenase: murB (MHH_c08670).
* UDP-N-acetylmuramate => UDP-N-acetylmuramoyl-L-alanine. ATP + UDP-N-acetylmuramate + L-Alanine <=> ADP + Orthophosphate + UDP-N-acetylmuramoyl-L-alanine (R03193, EC 6.3.2.8). Catalysed by UDP-N-acetylmuramate--alanine ligase: murC (MHH_c00800).
* UDP-N-acetylmuramoyl-L-alanine => UDP-N-acetylmuramoyl-L-alanyl-D-glutamate. ATP + UDP-N-acetylmuramoyl-L-alanine + D-Glutamate <=> ADP + Orthophosphate + UDP-N-acetylmuramoyl-L-alanyl-D-glutamate (R02783, EC 6.3.2.9). Catalysed by UDP-N-acetylmuramoylalanine--D-glutamate ligase: murD (MHH_c00770).
* UDP-N-acetylmuramoyl-L-alanyl-gamma-D-glutamyl-L-lysine + D-Alanyl-D-alanine => UDPMurNAc(oyl-L-Ala-D-gamma-Glu-L-Lys-D-Ala-D-Ala). ATP + UDP-N-acetylmuramoyl-L-alanyl-gamma-D-glutamyl-L-lysine + D-Alanyl-D-alanine <=> ADP + Orthophosphate + UDPMurNAc(oyl-L-Ala-D-gamma-Glu-L-Lys-D-Ala-D-Ala) (R04573, EC 6.3.2.10). Catalysed by UDP-N-acetylmuramoyl-tripeptide--D-alanyl-D-alanine ligase: murF (MHH_c00750).
* UDPMurNAc(oyl-L-Ala-D-gamma-Glu-L-Lys-D-Ala-D-Ala) + di-trans,poly-cis-Undecaprenyl phosphate => MurAc(oyl-L-Ala-D-gamma-Glu-L-Lys-D-Ala-D-Ala)-diphospho-undecaprenol. UDPMurNAc(oyl-L-Ala-D-gamma-Glu-L-Lys-D-Ala-D-Ala) + di-trans,poly-cis-Undecaprenyl phosphate <=> UMP + MurAc(oyl-L-Ala-D-gamma-Glu-L-Lys-D-Ala-D-Ala)-diphospho-undecaprenol (R05629, EC 2.7.8.13). Catalysed by phospho-N-acetylmuramoyl-pentapeptide-transferase: mraY (MHH_c00760).
* MurAc(oyl-L-Ala-D-gamma-Glu-L-Lys-D-Ala-D-Ala)-diphospho-undecaprenol => Undecaprenyl-diphospho-N-acetylmuramoyl-(N-acetylglucosamine)-L-alanyl-gamma-D-glutamyl-L-lysyl-D-alanyl-D-alanine. MurAc(oyl-L-Ala-D-gamma-Glu-L-Lys-D-Ala-D-Ala)-diphospho-undecaprenol + UDP-N-acetyl-alpha-D-glucosamine <=> Undecaprenyl-diphospho-N-acetylmuramoyl-(N-acetylglucosamine)-L-alanyl-gamma-D-glutamyl-L-lysyl-D-alanyl-D-alanine + UDP (R05662, EC 2.4.1.227). Catalysed by UDP-N-acetylglucosamine--N-acetylmuramyl-(pentapeptide) pyrophosphoryl-undecaprenol N-acetylglucosamine transferase: murG (MHH_c00790).
* UDP-N-acetylmuramoyl-L-alanyl-D-glutamate => UDP-N-acetylmuramoyl-L-alanyl-gamma-D-glutamyl-meso-2,6-diaminopimelate. ATP + UDP-N-acetylmuramoyl-L-alanyl-D-glutamate + meso-2,6-Diaminoheptanedioate <=> ADP + Orthophosphate + UDP-N-acetylmuramoyl-L-alanyl-gamma-D-glutamyl-meso-2,6-diaminopimelate (R02788, EC 6.3.2.13). Catalysed by UDP-N-acetylmuramoyl-L-alanyl-D-glutamate--2,6-diaminopimelate ligase: murE (MHH_c00740).
* UDP-N-acetylmuramoyl-L-alanyl-gamma-D-glutamyl-meso-2,6-diaminopimelate + D-Alanyl-D-alanine => UDP-N-acetylmuramoyl-L-alanyl-D-glutamyl-6-carboxy-L-lysyl-D-alanyl-D-alanine. ATP + UDP-N-acetylmuramoyl-L-alanyl-gamma-D-glutamyl-meso-2,6-diaminopimelate + D-Alanyl-D-alanine <=> ADP + Orthophosphate + UDP-N-acetylmuramoyl-L-alanyl-D-glutamyl-6-carboxy-L-lysyl-D-alanyl-D-alanine (R04617, EC 6.3.2.10). Catalysed by UDP-N-acetylmuramoyl-tripeptide--D-alanyl-D-alanine ligase: murF.
* UDP-N-acetylmuramoyl-L-alanyl-D-glutamyl-6-carboxy-L-lysyl-D-alanyl-D-alanine + di-trans,poly-cis-Undecaprenyl phosphate => Undecaprenyl-diphospho-N-acetylmuramoyl-L-alanyl-D-glutamyl-meso-2,6-diaminopimeloyl-D-alanyl-D-alanine. UDP-N-acetylmuramoyl-L-alanyl-D-glutamyl-6-carboxy-L-lysyl-D-alanyl-D-alanine + di-trans,poly-cis-Undecaprenyl phosphate <=> UMP + Undecaprenyl-diphospho-N-acetylmuramoyl-L-alanyl-D-glutamyl-meso-2,6-diaminopimeloyl-D-alanyl-D-alanine (R05630, EC 2.7.8.13). Catalysed by phospho-N-acetylmuramoyl-pentapeptide-transferase: mraY.
* Undecaprenyl-diphospho-N-acetylmuramoyl-L-alanyl-D-glutamyl-meso-2,6-diaminopimeloyl-D-alanyl-D-alanine => Undecaprenyl-diphospho-N-acetylmuramoyl-(N-acetylglucosamine)-L-alanyl-D-glutamyl-meso-2,6-diaminopimeloyl-D-alanyl-D-alanine. Undecaprenyl-diphospho-N-acetylmuramoyl-L-alanyl-D-glutamyl-meso-2,6-diaminopimeloyl-D-alanyl-D-alanine + UDP-N-acetyl-alpha-D-glucosamine <=> Undecaprenyl-diphospho-N-acetylmuramoyl-(N-acetylglucosamine)-L-alanyl-D-glutamyl-meso-2,6-diaminopimeloyl-D-alanyl-D-alanine + UDP (R05032, EC 2.4.1.227). Catalysed by UDP-N-acetylglucosamine--N-acetylmuramyl-(pentapeptide) pyrophosphoryl-undecaprenol N-acetylglucosamine transferase: murG.
* UDP-N-acetyl-3-(1-carboxyvinyl)-D-glucosamine => UDP-N-acetylmuramate. UDP-N-acetylmuramate + NADP+ <=> UDP-N-acetyl-3-(1-carboxyvinyl)-D-glucosamine + NADPH + H+ (R03192, EC 1.3.1.98). Catalysed by UDP-N-acetylmuramate dehydrogenase: murB.
* D-Alanine <=> D-Alanyl-D-alanine. ATP + 2 D-Alanine <=> ADP + Orthophosphate + D-Alanyl-D-alanine (R01150, EC 6.3.2.4). Catalysed by D-alanine-D-alanine ligase: ddlB (MHH_c00810).
* trans,trans-Farnesyl diphosphate => di-trans,poly-cis-Undecaprenyl diphosphate. trans,trans-Farnesyl diphosphate + 8 Isopentenyl diphosphate <=> di-trans,poly-cis-Undecaprenyl diphosphate + 8 Diphosphate (R06447, EC 2.5.1.31). Catalysed by undecaprenyl diphosphate synthase: uppS (MHH_c16120).

Other genes on the map:
* mtgA (MHH_c17420): monofunctional biosynthetic peptidoglycan transglycosylase MtgA [K03814; EC 2.4.99.28]
* mrcA (MHH_c27170): penicillin-binding protein 1 MrcA [K05366; EC 2.4.99.28, 3.4.16.4]
* mrcB (MHH_c02120): penicillin-binding protein 1B MrcB [K05365; EC 2.4.99.28, 3.4.16.4]
* ftsW (MHH_c00780): lipid II flippase FtsW [K03588; EC 2.4.99.28]
* mrdB (MHH_c04840): rod shape-determining membrane protein MrdB [K05837; EC 2.4.99.28]
* mrdA (MHH_c04850): penicillin-binding protein 2 MrdA [K05515; EC 3.4.16.4]
* ftsI (MHH_c00730): penicillin-binding protein FtsI [K03587; EC 3.4.16.4]
* dacA (MHH_c04820): D-alanyl-D-alanine carboxypeptidase DacA [K07258; EC 3.4.16.4]
* dacB (MHH_c13800): D-alanyl-D-alanine carboxypeptidase DacB [K07259; EC 3.4.16.4, 3.4.21.-]
